Lysine biosynthesis in Blastococcus saxobsidens (strain DD2)
Subsystem of Path2Models BMID000000140950, a genome-scale metabolic model of Blastococcus saxobsidens (strain DD2). It holds 15 reactions and 16 genes.
The model assigns no subsystems; reactions are grouped by the KEGG pathway of their KEGG reaction, so a group may be only a fragment of its pathway. Arrows are two-way because the pipeline did not curate directions.

1. ATP:L-aspartate 4-phosphotransferase, EC 2.7.2.4
   ATP + L-aspartate(1-) <=> 4-phosphonato-L-aspartic acid(2-) + ADP  (intracellular)
   Genes: BLASA_0504

2. L-Aspartate-4-semialdehyde:NADP+ oxidoreductase (phosphorylating), EC 1.2.1.11
   H(+) + 4-phosphonato-L-aspartic acid(2-) + NADPH <=> L-aspartate 4-semialdehyde + NADP(+) + phosphate  (intracellular)
   Genes: BLASA_0505

3. L-Homoserine:NAD+ oxidoreductase, EC 1.1.1.3
   H(+) + NADH(2-) + L-aspartate 4-semialdehyde <=> L-homoserine zwitterion + NAD(+)  (intracellular)
   Genes: BLASA_3936

4. L-homoserine:NADP+ oxidoreductase, EC 1.1.1.3
   H(+) + L-aspartate 4-semialdehyde + NADPH <=> L-homoserine zwitterion + NADP(+)  (intracellular)
   Genes: BLASA_3936

5. 2,3,4,5-Tetrahydrodipicolinate:NADP+ oxidoreductase, EC 1.3.1.26
   H(+) + NADPH + (S)-2,3-dihydrodipicolinate <=> (S)-2,3,4,5-tetrahydrodipicolinate(2-) + NADP(+)  (intracellular)
   Genes: BLASA_3728

6. 2,3,4,5-Tetrahydrodipicolinate:NAD+ oxidoreductase, EC 1.3.1.26
   H(+) + NADH(2-) + (S)-2,3-dihydrodipicolinate <=> (S)-2,3,4,5-tetrahydrodipicolinate(2-) + NAD(+)  (intracellular)
   Genes: BLASA_3728

7. Succinyl-CoA:2,3,4,5-tetrahydropyridine-2,6-dicarboxylate N-succinyltransferase, EC 2.3.1.117
   H2O + (S)-2,3,4,5-tetrahydrodipicolinate(2-) + succinyl-CoA(5-) <=> CoA + L-2-succinylamino-6-oxoheptanedioate(3-)  (intracellular)
   Genes: BLASA_0949

8. N-Succinyl-L-2,6-diaminoheptanedioate:2-oxoglutarate amino-transferase, EC 2.6.1.17
   L-2-succinylamino-6-oxoheptanedioate(3-) + L-glutamate <=> N-(3-carboxylatopropionyl)-LL-2,6-diaminopimelate(2-) + 2-oxoglutarate  (intracellular)
   Genes: BLASA_0060

9. N-Succinyl-LL-2,6-diaminoheptanedioate amidohydrolase, EC 3.5.1.18
   succinate(2-) + (2S,6S)-2,6-diaminopimelic acid dizwitterion <=> N-(3-carboxylatopropionyl)-LL-2,6-diaminopimelate(2-) + H2O  (intracellular)
   Genes: BLASA_0950 or BLASA_5006

10. L-aspartate-4-semialdehyde hydro-lyase [adding pyruvate and cyclizing; (2S,4S)-4-hydroxy-2,3,4,5-tetrahydrodipicolinate-forming], EC 4.3.3.-, 4.3.3.7
   pyruvate + L-aspartate 4-semialdehyde <=> H(+) + H2O + (4S)-4-hydroxy-2,3,4,5-tetrahydro-(2S)-dipicolinate  (intracellular)
   Genes: BLASA_3574 or BLASA_3702 or BLASA_4562

11. UDP-N-acetylmuramoyl-L-alanyl-D-glutamyl-meso-2,6-diaminoheptanedioate:D-alanyl-D-alanine ligase(ADP-forming), EC 6.3.2.10, 6.3.2.15
   H(+) + UDP-N-acetylmuramoyl-L-alanyl-D-glutamyl-6-carboxy-L-lysyl-D-alanyl-D-alanine + ADP + phosphate <=> UDP-N-acetylmuramoyl-L-alanyl-D-gamma-glutamyl-meso-2,6-diaminoheptanedioate(4-) + ATP + D-alanyl-D-alanine  (intracellular)
   Genes: BLASA_2216

12. UDP-N-acetylmuramoyl-L-alanyl-D-glutamate:(L)-meso-2,6-diaminoheptanedioate gamma-ligase (ADP-forming), EC 6.3.2.13
   H(+) + UDP-N-acetylmuramoyl-L-alanyl-D-gamma-glutamyl-meso-2,6-diaminoheptanedioate(4-) + ADP + phosphate <=> ATP + meso-2,6-diaminopimelic acid dizwitterion + UDP-N-acetylmuramoyl-L-alanyl-D-glutamate(4-)  (intracellular)
   Genes: BLASA_2215

13. LL-2,6-Diaminoheptanedioate 2-epimerase, EC 5.1.1.7
   (2S,6S)-2,6-diaminopimelic acid dizwitterion <=> meso-2,6-diaminopimelic acid dizwitterion  (intracellular)
   Genes: BLASA_3672

14. meso-2,6-diaminoheptanedioate carboxy-lyase (L-lysine-forming), EC 4.1.1.20
   H(+) + meso-2,6-diaminopimelic acid dizwitterion <=> CO(2) + L-lysinium(1+)  (intracellular)
   Genes: BLASA_3937

15. 2-Hydroxybutane-1,2,4-tricarboxylate hydro-lyase, EC 4.2.1.114, 4.2.1.36, 4.2.1.79
   H2O + but-1-ene-1,2,4-tricarboxylate <=> (2R)-homocitrate  (intracellular)
   Genes: BLASA_3197